Leaf61 (apachecolab/GEM-Generation-Pipeline): Benzoate degradation
Organism: an organism or community that the file does not name
6 reactions and 10 genes.

reaction | equation | compartment | EC | gene rule | PMID
3OXCOAT: 3-oxoadipyl-CoA thiolase | Coenzyme A + 3-Oxoadipyl-CoA → Acetyl-CoA + Succinyl-CoA | cytosol | 2.3.1.16, 2.3.1.174 | WP_056137853.1 or WP_056142479.1 or WP_056143332.1 or WP_056144740.1 | -
PCADYOX: Protocatechuate 3 4 dioxygenase | 3,4-Dihydroxybenzoate + O_2 → Cis,cis-Butadiene-1,2,4-tricarboxylate + 2 H+ | cytosol | 1.13.11.3 | WP_056144343.1 and WP_056144345.1 | -
MUCCY_kt: 3 carboxy cis cis muconate cycloisomerase | Cis,cis-Butadiene-1,2,4-tricarboxylate + H+ → 4-Carboxymuconolactone | cytosol | 5.5.1.2 | WP_056144339.1 | -
4CMLCL_kt: 4-CARBOXYMUCONOLACTONE-DECARBOXYLASE-RXN | 4-Carboxymuconolactone + H+ → 5-Oxo-4,5-dihydrofuran-2-acetate + CO_2 | cytosol | 4.1.1.44 | WP_056146938.1 | -
OXOAEL: 3-oxoadipate enol-lactone hydrolase | 5-Oxo-4,5-dihydrofuran-2-acetate + H_2O → 3-Oxoadipate + H+ | cytosol | 3.1.1.24 | WP_056144337.1 | -
CMLDC: 4 carboxymuconolactone decarboxylase | 4-Carboxymuconolactone + H+ → 5-Oxo-4,5-dihydrofuran-2-acetate + CO_2 | cytosol | 4.1.1.44 | WP_056146938.1 or WP_229205164.1 | -